One subsystem of Model Exported from COBRA Toolbox (emilpaulitz/PCM), a genome-scale metabolic model of an organism or community that the file does not name: 3 reactions and 7 genes.

1. 13-lipoperoxidase, EC 1.13.11.12
   O2, oxygen [chloroplast] + [FA0101] FA 18:3(9Z,12Z,15Z) [chloroplastMembrane] → [FA0200] FA 18:3;O2 [(9Z,11E,15Z)-(13S)-Hydroperoxyoctadeca-9,11,15-trienoate] [chloroplastMembrane]
   Genes: ATKyr_1_1G60260 or ATKyr_1_1G64950 or ATKyr_1_3G41030

2. Allene oxide synthase, EC 4.2.1.92
   [FA0200] FA 18:3;O2 [(9Z,11E,15Z)-(13S)-Hydroperoxyoctadeca-9,11,15-trienoate] [chloroplastMembrane] → H2O, water [chloroplast] + [FA0200] FA 18:4;O [(9Z)-(13S)-12,13-Epoxyoctadeca-9,11,15-trienoate] [chloroplastMembrane]
   Genes: ATKyr_1_5G41860

3. Allene oxide cyclase, EC 5.3.99.6
   [FA0200] FA 18:4;O [(9Z)-(13S)-12,13-Epoxyoctadeca-9,11,15-trienoate] → [FA0201] FA 18:4;O [(15Z)-12-Oxophyto-10,15-dienoate]  (chloroplastMembrane)
   Genes: ATKyr_1_3G34810 or ATKyr_1_3G34820 or ATKyr_1_3G34830

Subsystem: MetaCyc:jasmonic acid biosynthesis